Thiamine metabolism in Lacticaseibacillus rhamnosus
Subsystem of Lactobacillus rhamnosus LMS2-1 (Tjmoutinho/Lactobacillus), a genome-scale metabolic model of Lacticaseibacillus rhamnosus. It holds 7 reactions and 9 genes.
The model file names no subsystems; reactions are grouped by the subsystem or pathway that their identifiers have in BiGG, VMH, KEGG or MetaCyc, so a group may be only a fragment of its pathway.

- ATP + Thiamin ⇌ AMP + TPP + H+ in the cytosol. ATP:thiamine diphosphotransferase (EC 2.7.6.2), encoded by 525361_._3_._peg_._604.
- ATP + H+ + Thiamine phosphate ⇌ ADP + TPP in the cytosol. ATP:thiamin-phosphate phosphotransferase (EC 2.7.4.16), encoded by 525361_._3_._peg_._63.
- H2O + Thiamin → H+ + Toxopyrimidine + 4-Methyl-5--2-hydroxyethyl-thiazole in the cytosol. Thiamin hydrolase (EC 3.5.99.2), encoded by 525361_._3_._peg_._1814 or 525361_._3_._peg_._1698.
- ATP + Toxopyrimidine ⇌ ADP + H+ + 4-Amino-5-phosphomethyl-2-methylpyrimidine in the cytosol. ATP:4-amino-5-hydroxymethyl-2-methylpyrimidine 5-phosphotransferase (EC 2.7.1.49), encoded by 525361_._3_._peg_._1819 or 525361_._3_._peg_._2197.
- ATP + H+ + 4-Amino-5-phosphomethyl-2-methylpyrimidine ⇌ ADP + 4-Amino-2-methyl-5-diphosphomethylpyrimidine in the cytosol. ATP:4-amino-2-methyl-5-phosphomethylpyrimidine phosphotransferase (EC 2.7.4.7), encoded by 525361_._3_._peg_._1819 or 525361_._3_._peg_._2197.
- 4-Methyl-5--2-phosphoethyl-thiazole + 4-Amino-2-methyl-5-diphosphomethylpyrimidine ⇌ PPi + Thiamine phosphate in the cytosol. 2-methyl-4-amino-5-hydroxymethylpyrimidine-diphosphate:4-methyl-5-(2-phosphoethyl)-thiazole 2-methyl-4-aminopyridine-5-methenyltransferase (EC 2.5.1.3), encoded by 525361_._3_._peg_._1818.
- ATP + 4-Methyl-5--2-hydroxyethyl-thiazole ⇌ ADP + H+ + 4-Methyl-5--2-phosphoethyl-thiazole in the cytosol. ATP:4-methyl-5-(2-hydroxyethyl)-thiazole 2-phosphotransferase (EC 2.7.1.50), encoded by 525361_._3_._peg_._1816 or 525361_._3_._peg_._1817.